One subsystem of Human_S_4_DEF (opencobra/cobratoolbox), a genome-scale metabolic model of Homo sapiens: 8 reactions.

1. Itaconate--CoA ligase (GDP-forming), mitochondrial, EC 6.2.1.4
   CoA + GTP + Itaconate ⇌ GDP + Itaconyl CoA + Phosphate  (mitochondrion)

2. L-Citramalyl-CoA hydro-lyase, mitochondrial, EC 4.2.1.56
   H2O + Itaconyl CoA ⇌ citmcoa-L(m)  (mitochondrion)

3. L-Citramalyl-CoA pyruvate-lyase, EC 4.1.3.25
   citmcoa-L(m) → Acetyl-CoA + Pyruvate  (mitochondrion)

4. Methylglutaconase, mitochondrial
   citmcoa-L(m) ⇌ H2O + Mesaconyl-CoA  (mitochondrion)

5. Mesaconate--CoA ligase (ADP-forming), mitochondrial
   ATP + CoA + Mesaconate;(E)-2-Methyl-2-butenedioic acid ⇌ ADP + Mesaconyl-CoA + Phosphate  (mitochondrion)

6. Mesaconate--CoA ligase (GDP-forming)
   CoA + GTP + Mesaconate;(E)-2-Methyl-2-butenedioic acid ⇌ GDP + Mesaconyl-CoA + Phosphate  (mitochondrion)

7. Mesaconyl-CoA pyruvate-lyase
   H2O + Mesaconyl-CoA → Acetyl-CoA + Pyruvate  (mitochondrion)

8. Itaconate  CoA ligase  ADP forming   mitochondrial, EC 6.2.1.5
   ATP + CoA + Itaconate ⇌ ADP + Itaconyl CoA + Phosphate  (mitochondrion)

Subsystem: C5-Branched dibasic acid metabolism